Chlorocyclohexane and chlorobenzene degradation - Micromonospora sp. FIMYZ51
KEGG pathway micf00361
Organism: Micromonospora sp. FIMYZ51 (Prokaryotes > Bacteria > Actinomycetota > Micromonospora)
The steps and any description are KEGG's general ones. This genome's genes are matched to them by orthology.
Only part of this genome's gene assignments is listed here.
Class: Metabolism > Xenobiotics biodegradation and metabolism

[Reactions]
- 2,5-Dichloro-carboxymethylenebut-2-en-4-olide => 2,5-Dichloro-4-oxohex-2-enedioate. 2,5-Dichloro-carboxymethylenebut-2-en-4-olide + H2O <=> 2,5-Dichloro-4-oxohex-2-enedioate (R06835, EC 3.1.1.45). Catalysed by carboxymethylenebutenolidase: QQG74_04685.
- cis-2-Chloro-4-carboxymethylenebut-2-en-1,4-olide => 2-Chloromaleylacetate. cis-2-Chloro-4-carboxymethylenebut-2-en-1,4-olide + H2O <=> 2-Chloromaleylacetate (R05511, EC 3.1.1.45). Catalysed by carboxymethylenebutenolidase: QQG74_04685.
- trans-4-Carboxymethylenebut-2-en-4-olide => 2-Maleylacetate. trans-4-Carboxymethylenebut-2-en-4-olide + H2O <=> 2-Maleylacetate (R06838, EC 3.1.1.45). Catalysed by carboxymethylenebutenolidase: QQG74_04685.
- cis-4-Carboxymethylenebut-2-en-4-olide => 2-Maleylacetate. cis-4-Carboxymethylenebut-2-en-4-olide + H2O <=> 2-Maleylacetate (R03893, EC 3.1.1.45). Catalysed by carboxymethylenebutenolidase: QQG74_04685.
- Protoanemonin => cis-Acetylacrylate. Protoanemonin + H2O <=> cis-Acetylacrylate (R05510, EC 3.1.1.45). Catalysed by carboxymethylenebutenolidase: QQG74_04685.
- 2,3,5-Trichlorodienelactone => 2,3,5-Trichloromaleylacetate. 2,3,5-Trichlorodienelactone + H2O <=> 2,3,5-Trichloromaleylacetate (R09136, EC 3.1.1.45). Catalysed by carboxymethylenebutenolidase: QQG74_04685.
